One subsystem of AGORA2 Escherichia coli 2731150, a genome-scale metabolic model of Escherichia coli 2731150, version 2.01: 3 reactions and 2 genes.

reaction | equation | compartment | EC | gene rule | PMID
6, 7-Dihydropteridine Reductase | 6,7-dihydrobiopterin + H+ + NADH -> NAD+ + 5,6,7,8-tetrahydrobiopterin | cytosol | 1.5.1.34 | EC2731150_RS04945 | -
GTP Cyclohydrolase I | GTP + H2O -> 7,8-dihydroneopterin 3-triphosphate(4-) + Formate + H+ | cytosol | 3.5.4.16 | 1116007.3.2822_1.peg | -
NADPH:6, 7-Dihydropteridine Oxidoreductase Ec:1.5.1.34 | 6,7-dihydrobiopterin + H+ + NADPH -> NADP+ + 5,6,7,8-tetrahydrobiopterin | cytosol | - | EC2731150_RS04945 | -

Subsystem: Tetrahydrobiopterin metabolism